Path2Models BMID000000141351: Geraniol degradation
Organism: Aspergillus niger (strain CBS 513.88 / FGSC A1513)
4 reactions and 5 genes.
The model assigns no subsystems; reactions are grouped by the KEGG pathway of their KEGG reaction, so a group may be only a fragment of its pathway. Arrows are two-way because the pipeline did not curate directions.

- 4 H(+) + acetate + 7-methyl-3-oxooct-6-enoyl-CoA OK <=> 4 H(+) + 3-hydroxy-3-(4-methylpent-3-en-1-yl)glutaryl-CoA(5-) in the intracellular. 3-hydroxy-3-(4-methylpent-3-en-1-yl)glutaryl-CoA acetate-lyase (7-methyl-3-oxooct-6-enoyl-CoA-forming) (EC 4.1.3.26, 4.1.3.4), encoded by ANI_1_656024.
- CoA + 7-methyl-3-oxooct-6-enoyl-CoA OK <=> acetyl-CoA(4-) + 5-methylhex-4-enoyl-CoA in the intracellular. 7-methyl-3-oxo-6-octenoyl-CoA:acetyl-CoA C-acyltransferase (EC 2.3.1.-, 2.3.1.16), encoded by ANI_1_76114 or ANI_1_942184.
- CoA + 5-methyl-3-oxo-4-hexenoyl-CoA <=> acetyl-CoA(4-) + 3-methylbut-2-enoyl-CoA in the intracellular. 3-methylcrotonyl-CoA:acetyl-CoA C-acyltransferase (EC 2.3.1.16), encoded by ANI_1_76114 or ANI_1_942184.
- H(+) + NADH(2-) + 5-methyl-3-oxo-4-hexenoyl-CoA <=> 3-hydroxy-5-methylhex-4-enoyl-CoA + NAD(+) in the intracellular. 3-hydroxy-5-methylhex-4-enoyl-CoA:NAD+ oxidoreductase (EC 1.1.1.35), encoded by ANI_1_1658104 or ANI_1_70184.

Genes: ANI_1_656024, ANI_1_76114, ANI_1_942184, ANI_1_1658104, ANI_1_70184